818.23 (emmamglass/PATHGENN): Cysteine and methionine metabolism
Organism: Bacteroides thetaiotaomicron
23 reactions and 44 genes.
The model file names no subsystems; reactions are grouped by the subsystem or pathway that their identifiers have in BiGG, VMH, KEGG or MetaCyc, so a group may be only a fragment of its pathway.
Identifiers like bth:BT_3911 are KEGG genes, often of other species, which seem to stand in for this genome's matching genes.

1. (R)-2-hydroxyacid:NAD+ oxidoreductase, EC 1.1.1.272, 1.1.1.337
   (2R)-3-Sulfolactate + NAD ⇌ NADH + H+ + 3-Sulfopyruvate  (cytosol)
   Genes: bth:BT_3911 or bth:BT_2510

2. L-Cysteate:2-oxoglutarate aminotransferase, EC 2.6.1.1
   L-Cysteate + 2-Oxoglutarate ⇌ 3-Sulfopyruvate + L-Glutamate  (cytosol)
   Genes: btho:Btheta7330_00673 or metf:CFE53_03530 or btho:Btheta7330_01738 or pfu:PF0522 or csep:CP523_02785

3. 3-Sulfino-L-Alanine:2-Oxoglutarate Aminotransferase, EC 2.6.1.1
   3-Sulfinoalanine + 2-Oxoglutarate ⇌ 3-Sulfinopyruvate + L-Glutamate  (cytosol)
   Genes: btho:Btheta7330_00673 or metf:CFE53_03530 or btho:Btheta7330_01738 or pfu:PF0522 or csep:CP523_02785

4. CGT, EC 2.6.1.1, 2.6.1.3
   Mercaptopyruvate + L-Glutamate ⇌ 2-Oxoglutarate + L-Cysteine  (cytosol)
   Genes: btho:Btheta7330_00673 or metf:CFE53_03530 or btho:Btheta7330_01738 or pfu:PF0522 or csep:CP523_02785

5. L-Cysteine Hydrogen-Sulfide-Lyase (Deaminating; Pyruvate-Forming), EC 4.1.99.1, 4.4.1.1, 4.4.1.28
   H2O + L-Cysteine → NH3 + Pyruvate + H+ + H2S  (cytosol)
   Genes: btho:Btheta7330_04090 or bth:BT_1398 or mig:Metig_0767

6. L-Cystine L-Cysteine-Lyase (Deaminating), EC 4.4.1.1, 4.4.1.8
   L-Cystine + H2O ⇌ Thiocysteine + NH3 + Pyruvate  (cytosol)
   Genes: btho:Btheta7330_04090 or bth:BT_1398

7. Cysteine Synthase, EC 2.5.1.47, 2.5.1.65
   H2S + O-Acetyl-L-serine → Acetate + L-Cysteine  (cytosol)
   Genes: btho:Btheta7330_00039 or btho:Btheta7330_01159 or pfla:Pflav_073950

8. O-Acetyl-L-Homoserine:Hydrogen Sulfide S-(3-Amino-3-Carboxypropyl)Transferase, EC 2.5.1.49, 4.2.99.10
   O-Acetyl-L-homoserine + H2S → Acetate + Homocysteine  (cytosol)
   Genes: taz:TREAZ_3199 or bth:BT_2387 or btho:Btheta7330_01091

9. 5-Methyltetrahydrofolate:L-homocysteine S-methyltransferase, EC 2.1.1.13
   Homocysteine + 5-Methyltetrahydrofolate ⇌ L-Methionine + Tetrahydrofolate  (cytosol)
   Genes: tpz:Tph_c05860 or bth:BT_0180 or parc:CI960_12965 or daa:AKL17_2636 or eel:EUBELI_01383

10. Methionine Adenosyltransferase, EC 2.5.1.6
   H2O + ATP + L-Methionine → Phosphate + PPi + S-Adenosyl-L-methionine + H+  (cytosol)
   Genes: bth:BT_3219

11. DNA (cytosine-5-)-methyltransferase, EC 2.1.1.37
   S-Adenosyl-L-methionine + DNA cytosine ⇌ S-Adenosyl-homocysteine + DNA 5-methylcytosine + H+  (cytosol)
   Genes: mbh:MMB_0688 or ank:AnaeK_3948 or echg:FY206_05140 or pdi:BDI_0861 or btho:Btheta7330_02211 or flm:MY04_0657 or mani:DP067_03585 or esu:EUS_06770 or amij:EQM06_00700

12. S-Adenosyl-L-homocysteine homocysteinylribohydrolase, EC 3.2.2.9
   H2O + S-Adenosyl-homocysteine ⇌ S-Ribosylhomocysteine + Adenine  (cytosol)
   Genes: bth:BT_4451 or plf:PANA5342_p10211

13. 5'-methylthioadenosine nucleosidase, EC 3.2.2.16, 3.2.2.9
   5-Methylthioadenosine + H2O ⇌ 5-Methylthio-D-ribose + Adenine  (cytosol)
   Genes: bth:BT_4451 or plf:PANA5342_p10211

14. S-Methyl-5'-Thioadenosine:Phosphate S-Methyl-5-Thio-Alpha-D-Ribosyl-Transferase, EC 2.4.2.28
   methylthioribose-1-phosphate + Adenine → Phosphate + 5-Methylthioadenosine  (cytosol)
   Genes: thef:E1B22_09150

15. ADENOSYLHOMOCYSTEINASE-RXN, EC 3.3.1.1
   H2O + S-Adenosyl-homocysteine ⇌ Homocysteine + Adenosine  (cytosol)
   Genes: bth:BT_2797

16. S-Adenosyl-L-methionine:L-homocysteine S-methyltransferase, EC 2.1.1.10
   S-Adenosyl-L-methionine + Homocysteine → S-Adenosyl-homocysteine + L-Methionine + H+  (cytosol)
   Genes: gsk:KN400_1300

17. L-methionine:oxidized-thioredoxin S-oxidoreductase, EC 1.8.4.13, 1.8.4.14
   H2O + L-Methionine + trdox ⇌ L-Methionine S-oxide + trdrd  (cytosol)
   Genes: bth:BT_1810

18. Serine Acetyltransferase, EC 2.3.1.30
   L-Serine + Acetyl-CoA ⇌ CoA + O-Acetyl-L-serine  (cytosol)
   Genes: bth:BT_3256 or btho:Btheta7330_02994 or btho:Btheta7330_02117 or rag:B739_1018

19. Beta-cystathionase, EC 4.4.1.8
   (2R)-2-azaniumyl-4-{[(2R)-2-azaniumyl-2-carboxylatoethyl]sulfanyl}butanoate + H2O → NH3 + Pyruvate + Homocysteine  (cytosol)
   Genes: btho:Btheta7330_04090 or bth:BT_1398

20. 3-Sulfino-L-alanine 4-carboxy-lyase, EC 4.1.1.12
   3-Sulfinoalanine + H+ ⇌ Sulfur dioxide + L-Alanine  (cytosol)
   Genes: btho:Btheta7330_02355

21. Homoserine O-Succinyltransferase, EC 2.3.1.46
   L-Homoserine + Succinyl-CoA → O-Succinyl-L-homoserine + CoA  (cytosol)
   Genes: bth:BT_2413

22. Acetyl-CoA:L-homoserine O-acetyltransferase, EC 2.3.1.31
   Acetyl-CoA + L-Homoserine → CoA + O-Acetyl-L-homoserine  (cytosol)
   Genes: bth:BT_2413

23. L-Serine hydro-lyase (deaminating), EC 4.3.1.17
   L-Serine ⇌ Dehydroalanine + H2O  (cytosol)
   Genes: btho:Btheta7330_03318

Genes: tpz:Tph_c05860, bth:BT_0180, parc:CI960_12965, daa:AKL17_2636, eel:EUBELI_01383, mbh:MMB_0688, ank:AnaeK_3948, echg:FY206_05140, pdi:BDI_0861, btho:Btheta7330_02211, flm:MY04_0657, mani:DP067_03585, esu:EUS_06770, amij:EQM06_00700, btho:Btheta7330_00039, btho:Btheta7330_01159, pfla:Pflav_073950, bth:BT_4451, plf:PANA5342_p10211, bth:BT_3219, btho:Btheta7330_00673, metf:CFE53_03530, btho:Btheta7330_01738, pfu:PF0522, csep:CP523_02785, taz:TREAZ_3199, bth:BT_2387, btho:Btheta7330_01091, bth:BT_3911, bth:BT_2510, bth:BT_3256, btho:Btheta7330_02994, btho:Btheta7330_02117, rag:B739_1018, btho:Btheta7330_04090, bth:BT_1398, mig:Metig_0767, btho:Btheta7330_02355, bth:BT_2413, bth:BT_1810, btho:Btheta7330_03318, bth:BT_2797, gsk:KN400_1300, thef:E1B22_09150